Saccharomyces cerevisiae-M-839.6428285154482 (SandraCastilloPriego/CarveFungi): Fatty acid elongation
Organism: Saccharomyces cerevisiae
9 reactions.
The model file names no subsystems; reactions are grouped by the subsystem or pathway that their identifiers have in BiGG, VMH, KEGG or MetaCyc, so a group may be only a fragment of its pathway.

1. palmitoyl-CoA hydrolase (3.1.2.2|3.1.2.22) (UF01584_X)
   water + palmitoyl-CoA(4-) → coenzyme A(4-) + H+ + palmitate  (peroxisome)
   KEGG R01274

2. palmitoyl-CoA hydrolase (3.1.2.2|3.1.2.22) (UF01587_C)
   (3Z)-octenoyl-CoA + water → (3Z)-octenoate + coenzyme A(4-) + H+  (cytosol)
   KEGG R01274

3. palmitoyl-CoA hydrolase (3.1.2.2|3.1.2.22) (UF01587_X)
   (3Z)-octenoyl-CoA + water → (3Z)-octenoate + coenzyme A(4-) + H+  (peroxisome)
   KEGG R01274

4. enoyl-CoA hydratase (4.2.1.17|4.2.1.74) (UF02073_R), EC 1.1.1.35, 2.3.1.16
   (R)-3-hydroxy-icosanoyl-CoA(4-) → (2E)-icosanoyl-CoA + water  (endoplasmic reticulum)
   KEGG R02685

5. 3-hydroxyacyl-CoA dehydrogenase (1.1.1.35|1.1.1.211) (UF00223_R)
   3-oxo-docosanoyl-CoA(4-) + H+ + NADPH(4-) → (3S)-3-hydroxy-docosanoyl-CoA(4-) + NADP(3-)  (endoplasmic reticulum)
   KEGG R01778

6. enoyl-CoA hydratase (4.2.1.17|4.2.1.74) (UF02109_R)
   (3S)-3-hydroxy-docosanoyl-CoA(4-) → (2E)-docosenoyl-CoA + water  (endoplasmic reticulum)
   KEGG R02685

7. 3-hydroxyacyl-CoA dehydrogenase (1.1.1.35|1.1.1.211) (UF00226_R)
   (R)-3-hydroxy-icosanoyl-CoA(4-) + NADP(3-) ⇌ 3-oxo-icosanoyl-CoA(4-) + H+ + NADPH(4-)  (endoplasmic reticulum)
   KEGG R01778

8. 3-hydroxyacyl-CoA dehydrogenase (1.1.1.35|1.1.1.211) (UF00224_R)
   3-oxo-tetracosanoyl-CoA + H+ + NADPH(4-) → (R)-3-hydroxy-tetracosanoyl-CoA + NADP(3-)  (endoplasmic reticulum)
   KEGG R01778

9. enoyl-CoA hydratase (4.2.1.17|4.2.1.74) (UF02110_R)
   (R)-3-hydroxy-tetracosanoyl-CoA → water + (2E)-tetracosenoyl-CoA  (endoplasmic reticulum)
   KEGG R02685